Pathway: Metabolic pathways - Orrella dioscoreae (part 3 of 8)
KEGG pathway odi01100
Organism: Orrella dioscoreae (Prokaryotes > Bacteria > Betaproteobacteria > Orrella)
The steps and any description are KEGG's general ones. This genome's genes are matched to them by orthology.

Ornithine biosynthesis, glutamate => ornithine (module M00028, complete in this genome)
3. N-Acetyl-L-glutamate 5-phosphate <=> N-Acetyl-L-glutamate 5-semialdehyde. N-Acetyl-L-glutamate 5-semialdehyde + Orthophosphate + NADP+ <=> N-Acetyl-L-glutamate 5-phosphate + NADPH + H+ (R03443, EC 1.2.1.38). Catalysed by N-acetyl-gamma-glutamyl-phosphate reductase: ODI_R0708, ODI_R3512.
4. N-Acetyl-L-glutamate 5-semialdehyde <=> N-Acetylornithine. N-Acetylornithine + 2-Oxoglutarate <=> N-Acetyl-L-glutamate 5-semialdehyde + L-Glutamate (R02283, EC 2.6.1.11). Catalysed by acetylornithine/N-succinyldiaminopimelate aminotransferase: ODI_R0210, ODI_R1749.
5. N-Acetylornithine <=> L-Ornithine. N-Acetylornithine + H2O <=> Acetate + L-Ornithine (R00669, EC 3.5.1.16). Catalysed by acetylornithine deacetylase: ODI_R0666, ODI_R0972. Alternatively: N-Acetylornithine + L-Glutamate <=> L-Ornithine + N-Acetyl-L-glutamate (R02282, EC 2.3.1.35). Catalysed by glutamate N-acetyltransferase / amino-acid N-acetyltransferase: ODI_R0644.

Glyoxylate cycle (module M00012, complete in this genome)
1. Acetyl-CoA + Oxaloacetate <=> Citrate. Reaction R00351 (ODI_R2879, ODI_R4134, ODI_R2888), as in step 1 of module M00009.
2. Citrate <=> cis-Aconitate. Reaction R01325 (ODI_R2894, ODI_R2897), as in step 2 of module M00009.
3. cis-Aconitate <=> Isocitrate. Reaction R01900 (ODI_R2894, ODI_R2897), as in step 2 of module M00009.
4. Isocitrate <=> Glyoxylate. Isocitrate <=> Succinate + Glyoxylate (R00479, EC 4.1.3.1). Catalysed by isocitrate/methylisocitrate lyase: ODI_R2788.
5. Acetyl-CoA + Glyoxylate <=> (S)-Malate. (S)-Malate + CoA <=> Acetyl-CoA + H2O + Glyoxylate (R00472, EC 2.3.3.9). Catalysed by malate synthase: ODI_R2774.
6. (S)-Malate <=> Oxaloacetate. Reaction R00342 (ODI_R2886), as in step 10 of module M00009.

Glycolysis, core module involving three-carbon compounds (module M00002, complete in this genome)
1. Glycerone phosphate <=> D-Glyceraldehyde 3-phosphate. D-Glyceraldehyde 3-phosphate <=> Glycerone phosphate (R01015, EC 5.3.1.1). Catalysed by triosephosphate isomerase (TIM): ODI_R1257.
2. D-Glyceraldehyde 3-phosphate <=> 3-Phospho-D-glyceroyl phosphate. D-Glyceraldehyde 3-phosphate + Orthophosphate + NAD+ <=> 3-Phospho-D-glyceroyl phosphate + NADH + H+ (R01061, EC 1.2.1.12). Catalysed by glyceraldehyde 3-phosphate dehydrogenase (phosphorylating): ODI_R3309.
3. 3-Phospho-D-glyceroyl phosphate <=> 3-Phospho-D-glycerate. ATP + 3-Phospho-D-glycerate <=> ADP + 3-Phospho-D-glyceroyl phosphate (R01512, EC 2.7.2.3). Catalysed by phosphoglycerate kinase: ODI_R3307.
4. 3-Phospho-D-glycerate <=> 2-Phospho-D-glycerate. 2-Phospho-D-glycerate <=> 3-Phospho-D-glycerate (R01518, EC 5.4.2.11). Catalysed by 2,3-bisphosphoglycerate-dependent phosphoglycerate mutase: ODI_R0468; 2,3-bisphosphoglycerate-dependent phosphoglycerate mutase: ODI_R3205.
5. 2-Phospho-D-glycerate <=> Phosphoenolpyruvate. 2-Phospho-D-glycerate <=> Phosphoenolpyruvate + H2O (R00658, EC 4.2.1.11). Catalysed by enolase 1/2/3: ODI_R1470.
6. Phosphoenolpyruvate <=> Pyruvate. ATP + Pyruvate <=> ADP + Phosphoenolpyruvate (R00200, EC 2.7.1.40). Catalysed by pyruvate kinase: ODI_R1037.

Threonine biosynthesis, aspartate => homoserine => threonine (module M00018, complete in this genome)
1. L-Aspartate <=> 4-Phospho-L-aspartate. Reaction R00480 (ODI_R3052), as in step 1 of module M00016.
2. 4-Phospho-L-aspartate <=> L-Aspartate 4-semialdehyde. Reaction R02291 (ODI_R2586), as in step 2 of module M00016.
3. L-Aspartate 4-semialdehyde <=> L-Homoserine. L-Homoserine + NAD+ <=> L-Aspartate 4-semialdehyde + NADH + H+ (R01773, EC 1.1.1.3). Catalysed by homoserine dehydrogenase: ODI_R1600. Alternatively: L-Homoserine + NADP+ <=> L-Aspartate 4-semialdehyde + NADPH + H+ (R01775, EC 1.1.1.3). Catalysed by homoserine dehydrogenase: ODI_R1600.
4. L-Homoserine <=> O-Phospho-L-homoserine. ATP + L-Homoserine <=> ADP + O-Phospho-L-homoserine (R01771, EC 2.7.1.39). Catalysed by homoserine kinase type II: ODI_R2032.
5. O-Phospho-L-homoserine <=> L-Threonine. O-Phospho-L-homoserine + H2O <=> L-Threonine + Orthophosphate (R01466, EC 4.2.3.1). Catalysed by threonine synthase: ODI_R1601.

Nicotinate degradation, nicotinate => fumarate (module M00622, complete in this genome)
1. Nicotinate <=> 6-Hydroxynicotinate. Nicotinate + H2O + 2 Ferricytochrome <=> 6-Hydroxynicotinate + 2 Ferrocytochrome + 2 H+ (R09473, EC 1.17.2.1). Catalysed by nicotinate dehydrogenase subunit A: ODI_R3894; nicotinate dehydrogenase subunit B: ODI_R3893, ODI_R3900.
2. 6-Hydroxynicotinate <=> 2,5-Dihydroxypyridine. 6-Hydroxynicotinate + NADH + Oxygen + H+ <=> 2,5-Dihydroxypyridine + NAD+ + CO2 + H2O (R08764, EC 1.14.13.114). Catalysed by 6-hydroxynicotinate 3-monooxygenase: ODI_R3895.
3. 2,5-Dihydroxypyridine <=> N-Formylmaleamic acid. 2,5-Dihydroxypyridine + Oxygen <=> N-Formylmaleamic acid (R09125, EC 1.13.11.9). Catalysed by 2,5-dihydroxypyridine 5,6-dioxygenase: ODI_R3898.
4. N-Formylmaleamic acid <=> Maleamate. N-Formylmaleamic acid + H2O <=> Maleamate + Formate (R09126, EC 3.5.1.106). Catalysed by N-formylmaleamate deformylase: ODI_R3897.
5. Maleamate <=> Maleic acid. Maleic acid + Ammonia <=> Maleamate + H2O (R03540, EC 3.5.1.107). Catalysed by maleamate amidohydrolase: ODI_R3899.
6. Maleic acid <=> Fumarate (R01087, EC 5.2.1.1). Catalysed by maleate isomerase: ODI_R2533, ODI_R3896.

Pyrimidine deoxyribonucleotide biosynthesis, UDP => dTTP (module M00938, complete in this genome)
1. UDP <=> dUDP. Reaction R02018 (ODI_R0697, ODI_R0696), as in step 7 of module M00053.
2. dUDP <=> dUTP. Reaction R02331 (ODI_R1947), as in step 8 of module M00053.
3. dUTP <=> dUMP. dUTP + H2O <=> dUMP + Diphosphate (R02100, EC 3.6.1.23). Catalysed by dUTP diphosphatase: ODI_R1791.
4. dUMP <=> dTMP. dUMP + 5,10-Methylenetetrahydrofolate <=> Dihydrofolate + dTMP (R02101, EC 2.1.1.45). Catalysed by thymidylate synthase: ODI_R3774.
5. dTMP <=> dTDP. ATP + dTMP <=> ADP + dTDP (R02094, EC 2.7.4.9). Catalysed by dTMP kinase: ODI_R2227.
6. dTDP <=> dTTP. ATP + dTDP <=> ADP + dTTP (R02093, EC 2.7.4.6). Catalysed by nucleoside-diphosphate kinase: ODI_R1947.

Guanine ribonucleotide biosynthesis, IMP => GDP,GTP (module M00050, complete in this genome)
1. IMP <=> Xanthosine 5'-phosphate. IMP + NAD+ + H2O <=> Xanthosine 5'-phosphate + NADH + H+ (R01130, EC 1.1.1.205). Catalysed by IMP dehydrogenase: ODI_R2746.
2. Xanthosine 5'-phosphate <=> GMP. ATP + Xanthosine 5'-phosphate + Ammonia <=> AMP + Diphosphate + GMP (R01230, EC 6.3.5.2). Catalysed by GMP synthase (glutamine-hydrolysing): ODI_R2206. Alternatively: ATP + Xanthosine 5'-phosphate + L-Glutamine + H2O <=> AMP + Diphosphate + GMP + L-Glutamate (R01231, EC 6.3.5.2). Catalysed by GMP synthase (glutamine-hydrolysing): ODI_R2206.
3. GMP <=> GDP. ATP + GMP <=> ADP + GDP (R00332, EC 2.7.4.8). Catalysed by guanylate kinase: ODI_R2413.
4. GDP <=> GTP. ATP + GDP <=> ADP + GTP (R00330, EC 2.7.4.6). Catalysed by nucleoside-diphosphate kinase: ODI_R1947.

Pyrimidine ribonucleotide biosynthesis, UMP => UDP/UTP,CDP/CTP (module M00052, complete in this genome)
1. UMP <=> UDP. ATP + UMP <=> ADP + UDP (R00158, EC 2.7.4.22). Catalysed by uridylate kinase: ODI_R2189.
2. UDP <=> UTP. ATP + UDP <=> ADP + UTP (R00156, EC 2.7.4.6). Catalysed by nucleoside-diphosphate kinase: ODI_R1947.
3. UTP <=> CTP. ATP + UTP + Ammonia <=> ADP + Orthophosphate + CTP (R00571, EC 6.3.4.2). Catalysed by CTP synthase: ODI_R1467. Alternatively: ATP + UTP + L-Glutamine + H2O <=> ADP + Orthophosphate + CTP + L-Glutamate (R00573, EC 6.3.4.2). Catalysed by CTP synthase: ODI_R1467.
4. CTP <=> CDP. ATP + CDP <=> ADP + CTP (R00570, EC 2.7.4.6). Catalysed by nucleoside-diphosphate kinase: ODI_R1947.

Ectoine biosynthesis, aspartate => ectoine (module M00033, complete in this genome)
1. L-Aspartate <=> 4-Phospho-L-aspartate. Reaction R00480 (ODI_R3052), as in step 1 of module M00016.
2. 4-Phospho-L-aspartate <=> L-Aspartate 4-semialdehyde. Reaction R02291 (ODI_R2586), as in step 2 of module M00016.
3. L-Aspartate 4-semialdehyde <=> L-2,4-Diaminobutanoate. L-Glutamate + L-Aspartate 4-semialdehyde <=> 2-Oxoglutarate + L-2,4-Diaminobutanoate (R06977, EC 2.6.1.76). Catalysed by diaminobutyrate-2-oxoglutarate transaminase: ODI_R1923.
4. L-2,4-Diaminobutanoate <=> N(gamma)-Acetyldiaminobutyrate. L-2,4-Diaminobutanoate + Acetyl-CoA <=> N(gamma)-Acetyldiaminobutyrate + CoA (R06978, EC 2.3.1.178). Catalysed by L-2,4-diaminobutyric acid acetyltransferase: ODI_R1922.
5. N(gamma)-Acetyldiaminobutyrate <=> Ectoine. N(gamma)-Acetyldiaminobutyrate <=> H2O + Ectoine (R06979, EC 4.2.1.108). Catalysed by L-ectoine synthase: ODI_R1924.

ADP-LDmanHep biosynthesis, sedoheptulose-7P => ADP-LDmanHep (module M00064, complete in this genome)
1. Sedoheptulose 7-phosphate <=> D-glycero-beta-D-manno-Heptose 7-phosphate (R05645, EC 5.3.1.28). Catalysed by D-sedoheptulose 7-phosphate isomerase: ODI_R0496.
2. D-glycero-beta-D-manno-Heptose 7-phosphate <=> D-glycero-beta-D-manno-Heptose 1,7-bisphosphate. ATP + D-glycero-beta-D-manno-Heptose 7-phosphate <=> ADP + D-glycero-beta-D-manno-Heptose 1,7-bisphosphate (R05646, EC 2.7.1.167). Catalysed by D-glycero-beta-D-manno-heptose-7-phosphate kinase: ODI_R1527.
3. D-glycero-beta-D-manno-Heptose 1,7-bisphosphate <=> D-glycero-beta-D-manno-Heptose 1-phosphate. D-glycero-beta-D-manno-Heptose 1,7-bisphosphate + H2O <=> D-glycero-beta-D-manno-Heptose 1-phosphate + Orthophosphate (R05647, EC 3.1.3.82). Catalysed by D-glycero-D-manno-heptose 1,7-bisphosphate phosphatase: ODI_R1047.
4. D-glycero-beta-D-manno-Heptose 1-phosphate <=> ADP-D-glycero-beta-D-manno-heptose. ATP + D-glycero-beta-D-manno-Heptose 1-phosphate <=> Diphosphate + ADP-D-glycero-beta-D-manno-heptose (R05644, EC 2.7.7.70). Catalysed by D-glycero-beta-D-manno-heptose 1-phosphate adenylyltransferase: ODI_R0569.
5. ADP-D-glycero-beta-D-manno-heptose <=> ADP-L-glycero-beta-D-manno-heptose (R05176, EC 5.1.3.20). Catalysed by ADP-L-glycero-D-manno-heptose 6-epimerase: ODI_R1528.

Pentose phosphate pathway, non-oxidative phase, fructose-6P => ribose-5P (module M00007, complete in this genome)
1. D-Fructose 6-phosphate + D-Glyceraldehyde 3-phosphate <=> D-Erythrose 4-phosphate + D-Xylulose 5-phosphate (R01067, EC 2.2.1.1). Catalysed by transketolase: ODI_R2986, ODI_R2987, ODI_R3310.
2. D-Erythrose 4-phosphate + D-Fructose 6-phosphate <=> Sedoheptulose 7-phosphate + D-Glyceraldehyde 3-phosphate. Sedoheptulose 7-phosphate + D-Glyceraldehyde 3-phosphate <=> D-Erythrose 4-phosphate + D-Fructose 6-phosphate (R08575, EC 2.2.1.2). Catalysed by transaldolase: ODI_R3212.
3. Sedoheptulose 7-phosphate + D-Glyceraldehyde 3-phosphate <=> D-Ribose 5-phosphate + D-Xylulose 5-phosphate (R01641, EC 2.2.1.1). Catalysed by transketolase: ODI_R2986, ODI_R2987, ODI_R3310.
4. D-Xylulose 5-phosphate <=> D-Ribulose 5-phosphate. D-Ribulose 5-phosphate <=> D-Xylulose 5-phosphate (R01529, EC 5.1.3.1). Catalysed by ribulose-phosphate 3-epimerase: ODI_R4226.
5. D-Ribulose 5-phosphate <=> D-Ribose 5-phosphate. D-Ribose 5-phosphate <=> D-Ribulose 5-phosphate (R01056, EC 5.3.1.6). Catalysed by ribose 5-phosphate isomerase A: ODI_R1622.

Coenzyme A biosynthesis, pantothenate => CoA (module M00120, complete in this genome)
1. Pantothenate <=> D-4'-Phosphopantothenate. ATP + Pantothenate <=> ADP + D-4'-Phosphopantothenate (R03018, EC 2.7.1.33). Catalysed by type III pantothenate kinase: ODI_R4326.
2. D-4'-Phosphopantothenate <=> (R)-4'-Phosphopantothenoyl-L-cysteine. CTP + D-4'-Phosphopantothenate + L-Cysteine <=> CMP + Diphosphate + (R)-4'-Phosphopantothenoyl-L-cysteine (R04231, EC 6.3.2.5). Catalysed by phosphopantothenoylcysteine decarboxylase / phosphopantothenate---cysteine ligase: ODI_R1795.
3. (R)-4'-Phosphopantothenoyl-L-cysteine <=> Pantetheine 4'-phosphate. (R)-4'-Phosphopantothenoyl-L-cysteine <=> Pantetheine 4'-phosphate + CO2 (R03269, EC 4.1.1.36). Catalysed by phosphopantothenoylcysteine decarboxylase / phosphopantothenate---cysteine ligase: ODI_R1795.
4. Pantetheine 4'-phosphate <=> Dephospho-CoA. ATP + Pantetheine 4'-phosphate <=> Diphosphate + Dephospho-CoA (R03035, EC 2.7.7.3). Catalysed by pantetheine-phosphate adenylyltransferase: ODI_R3676.
5. Dephospho-CoA <=> CoA. ATP + Dephospho-CoA <=> ADP + CoA (R00130, EC 2.7.1.24). Catalysed by dephospho-CoA kinase: ODI_R4020.

Biotin biosynthesis, pimeloyl-ACP/CoA => biotin (module M00123, complete in this genome)
1. Pimeloyl-[acyl-carrier protein] <=> 8-Amino-7-oxononanoate. Pimeloyl-[acyl-carrier protein] + L-Alanine <=> 8-Amino-7-oxononanoate + Acyl-carrier protein + CO2 (R10124, EC 2.3.1.47). Catalysed by 8-amino-7-oxononanoate synthase: ODI_R0846.
2. New starting compound: Pimeloyl-CoA <=> 8-Amino-7-oxononanoate. Pimeloyl-CoA + L-Alanine <=> 8-Amino-7-oxononanoate + CoA + CO2 (R03210, EC 2.3.1.47). Catalysed by 8-amino-7-oxononanoate synthase: ODI_R0846.
3. 8-Amino-7-oxononanoate <=> 7,8-Diaminononanoate. S-Adenosyl-L-methionine + 8-Amino-7-oxononanoate <=> S-Adenosyl-4-methylthio-2-oxobutanoate + 7,8-Diaminononanoate (R03231, EC 2.6.1.62). Catalysed by adenosylmethionine---8-amino-7-oxononanoate aminotransferase: ODI_R0847.
4. 7,8-Diaminononanoate <=> Dethiobiotin. ATP + 7,8-Diaminononanoate + CO2 <=> ADP + Orthophosphate + Dethiobiotin (R03182, EC 6.3.3.3). Catalysed by dethiobiotin synthetase: ODI_R0844.
5. Dethiobiotin <=> Biotin. Dethiobiotin + Sulfur donor + 2 S-Adenosyl-L-methionine + 2 e- + 2 H+ <=> Biotin + 2 L-Methionine + 2 5'-Deoxyadenosine (R01078, EC 2.8.1.6). Catalysed by biotin synthase: ODI_R3387.

Galactonate degradation, De Ley-Doudoroff pathway, galactonate => glycerate-3P (module M00552, complete in this genome)
1. D-Galactonate <=> 2-Dehydro-3-deoxy-D-galactonate. D-Galactonate <=> 2-Dehydro-3-deoxy-D-galactonate + H2O (R03033, EC 4.2.1.6). Catalysed by galactonate dehydratase: ODI_R1140, ODI_R1362.
2. 2-Dehydro-3-deoxy-D-galactonate <=> 2-Dehydro-3-deoxy-6-phospho-D-galactonate. ATP + 2-Dehydro-3-deoxy-D-galactonate <=> ADP + 2-Dehydro-3-deoxy-6-phospho-D-galactonate (R03387, EC 2.7.1.58). Catalysed by 2-dehydro-3-deoxygalactonokinase: ODI_R1138.
3. 2-Dehydro-3-deoxy-6-phospho-D-galactonate <=> D-Glyceraldehyde 3-phosphate. 2-Dehydro-3-deoxy-6-phospho-D-galactonate <=> Pyruvate + D-Glyceraldehyde 3-phosphate (R01064, EC 4.1.2.21). Catalysed by 2-dehydro-3-deoxyphosphogalactonate aldolase: ODI_R1139.
4. D-Glyceraldehyde 3-phosphate <=> 3-Phospho-D-glyceroyl phosphate. Reaction R01061 (ODI_R3309), as in step 2 of module M00002.
5. 3-Phospho-D-glyceroyl phosphate <=> 3-Phospho-D-glycerate. Reaction R01512 (ODI_R3307), as in step 3 of module M00002.

Molybdenum cofactor biosynthesis, GTP => molybdenum cofactor (module M00880, complete in this genome)
1. GTP <=> (8S)-3',8-Cyclo-7,8-dihydroguanosine 5'-triphosphate. GTP + S-Adenosyl-L-methionine + Reduced acceptor <=> (8S)-3',8-Cyclo-7,8-dihydroguanosine 5'-triphosphate + 5'-Deoxyadenosine + L-Methionine + Acceptor (R09394, EC 4.1.99.22). Catalysed by GTP 3',8-cyclase: ODI_R3405.
2. (8S)-3',8-Cyclo-7,8-dihydroguanosine 5'-triphosphate <=> Precursor Z. (8S)-3',8-Cyclo-7,8-dihydroguanosine 5'-triphosphate + H2O <=> Precursor Z + Diphosphate (R11372, EC 4.6.1.17). Catalysed by cyclic pyranopterin monophosphate synthase: ODI_R3392.
3. Precursor Z <=> Molybdopterin. Precursor Z + 2 Thiocarboxy-[sulfur-carrier protein] <=> Molybdopterin + 2 Sulfur-carrier protein (R09395, EC 2.8.1.12). Catalysed by molybdopterin synthase catalytic subunit: ODI_R3394.
4. Molybdopterin <=> Adenylated molybdopterin. ATP + Molybdopterin <=> Diphosphate + Adenylated molybdopterin (R09726, EC 2.7.7.75). Catalysed by molybdopterin adenylyltransferase: ODI_R3395; molybdopterin adenylyltransferase: ODI_R3295.
5. Adenylated molybdopterin <=> Molybdoenzyme molybdenum cofactor. Adenylated molybdopterin + Molybdate <=> Molybdoenzyme molybdenum cofactor + AMP + H2O (R09735, EC 2.10.1.1). Catalysed by molybdopterin molybdotransferase: ODI_R3396.

Adenine ribonucleotide biosynthesis, IMP => ADP,ATP (module M00049, complete in this genome)
1. IMP <=> N6-(1,2-Dicarboxyethyl)-AMP. GTP + IMP + L-Aspartate <=> GDP + Orthophosphate + N6-(1,2-Dicarboxyethyl)-AMP (R01135, EC 6.3.4.4). Catalysed by adenylosuccinate synthase: ODI_R1961.
2. N6-(1,2-Dicarboxyethyl)-AMP <=> AMP. N6-(1,2-Dicarboxyethyl)-AMP <=> Fumarate + AMP (R01083, EC 4.3.2.2). Catalysed by adenylosuccinate lyase: ODI_R1699.
3. AMP <=> ADP. ATP + AMP <=> 2 ADP (R00127, EC 2.7.4.3). Catalysed by adenylate kinase: ODI_R1757.
4. ADP <=> ATP. ATP + NDP <=> ADP + Nucleoside triphosphate (R00331, EC 2.7.4.6). Catalysed by nucleoside-diphosphate kinase: ODI_R1947.

CMP-KDO biosynthesis, ribulose-5P => CMP-KDO (module M00063, complete in this genome)
1. D-Ribulose 5-phosphate <=> D-Arabinose 5-phosphate. D-Arabinose 5-phosphate <=> D-Ribulose 5-phosphate (R01530, EC 5.3.1.13). Catalysed by arabinose-5-phosphate isomerase: ODI_R0509.
2. D-Arabinose 5-phosphate <=> 3-Deoxy-D-manno-octulosonate 8-phosphate. 3-Deoxy-D-manno-octulosonate 8-phosphate + Orthophosphate <=> Phosphoenolpyruvate + D-Arabinose 5-phosphate + H2O (R03254, EC 2.5.1.55). Catalysed by 2-dehydro-3-deoxyphosphooctonate aldolase (KDO 8-P synthase): ODI_R1468.
3. 3-Deoxy-D-manno-octulosonate 8-phosphate <=> 3-Deoxy-D-manno-octulosonate. 3-Deoxy-D-manno-octulosonate 8-phosphate + H2O <=> 3-Deoxy-D-manno-octulosonate + Orthophosphate (R03350, EC 3.1.3.45). Catalysed by 3-deoxy-D-manno-octulosonate 8-phosphate phosphatase (KDO 8-P phosphatase): ODI_R0508.
4. 3-Deoxy-D-manno-octulosonate <=> CMP-3-deoxy-D-manno-octulosonate. CTP + 3-Deoxy-D-manno-octulosonate <=> Diphosphate + CMP-3-deoxy-D-manno-octulosonate (R03351, EC 2.7.7.38). Catalysed by 3-deoxy-manno-octulosonate cytidylyltransferase (CMP-KDO synthetase): ODI_R1758.

Glycine cleavage system (module M00621, complete in this genome)
1. Glycine + Lipoylprotein <=> [Protein]-S8-aminomethyldihydrolipoyllysine + CO2 (R03425, EC 1.4.4.2). Catalysed by glycine cleavage system P protein (glycine dehydrogenase): ODI_R3789.
2. [Protein]-S8-aminomethyldihydrolipoyllysine + Tetrahydrofolate <=> Dihydrolipoylprotein + 5,10-Methylenetetrahydrofolate + Ammonia (R04125, EC 2.1.2.10). Catalysed by glycine cleavage system T protein (aminomethyltransferase): ODI_R3791.
3. Dihydrolipoylprotein <=> Lipoylprotein. Dihydrolipoylprotein + NAD+ <=> Lipoylprotein + NADH + H+ (R03815, EC 1.8.1.4). Catalysed by dihydrolipoyl dehydrogenase: ODI_R2423, ODI_R2433, ODI_R2874.
4. From the substrate of step 2: Glycine + Tetrahydrofolate <=> Ammonia + 5,10-Methylenetetrahydrofolate. Glycine + Tetrahydrofolate + NAD+ <=> 5,10-Methylenetetrahydrofolate + Ammonia + CO2 + NADH + H+ (R01221, EC 1.4.1.27). Catalysed by glycine cleavage system P protein (glycine dehydrogenase): ODI_R3789; dihydrolipoyl dehydrogenase: ODI_R2423, ODI_R2433, ODI_R2874; glycine cleavage system T protein (aminomethyltransferase): ODI_R3791; glycine cleavage system H protein: ODI_R3790.

Leucine biosynthesis, 2-oxoisovalerate => 2-oxoisocaproate (module M00432, complete in this genome)
1. 3-Methyl-2-oxobutanoic acid + Acetyl-CoA <=> alpha-Isopropylmalate. alpha-Isopropylmalate + CoA <=> Acetyl-CoA + 3-Methyl-2-oxobutanoic acid + H2O (R01213, EC 2.3.3.13). Catalysed by 2-isopropylmalate synthase: ODI_R0237.
2. alpha-Isopropylmalate => (2R,3S)-3-Isopropylmalate. alpha-Isopropylmalate <=> 2-Isopropylmaleate + H2O (R03968, EC 4.2.1.33). Catalysed by 3-isopropylmalate/(R)-2-methylmalate dehydratase large subunit: ODI_R2589, ODI_R3531; 3-isopropylmalate/(R)-2-methylmalate dehydratase small subunit: ODI_R2588, ODI_R3532. Then: (2R,3S)-3-Isopropylmalate <=> 2-Isopropylmaleate + H2O (R04001, EC 4.2.1.33). Catalysed by 3-isopropylmalate/(R)-2-methylmalate dehydratase large subunit: ODI_R2589, ODI_R3531; 3-isopropylmalate/(R)-2-methylmalate dehydratase small subunit: ODI_R2588, ODI_R3532.
3. (2R,3S)-3-Isopropylmalate <=> 4-Methyl-2-oxopentanoate. (2R,3S)-3-Isopropylmalate + NAD+ <=> (2S)-2-Isopropyl-3-oxosuccinate + NADH + H+ (R04426, EC 1.1.1.85). Catalysed by 3-isopropylmalate dehydrogenase: ODI_R2587. Then: 4-Methyl-2-oxopentanoate + CO2 <=> (2S)-2-Isopropyl-3-oxosuccinate (R01652). Non-enzymatic.

Lipoic acid biosynthesis, plants and bacteria, octanoyl-ACP => dihydrolipoyl-E2/H (module M00881, complete in this genome)
1. Octanoyl-[acp] <=> [Lipoyl-carrier protein E2]-N6-octanoyl-L-lysine. Octanoyl-[acp] + Lipoyl-carrier protein E2 <=> [Lipoyl-carrier protein E2]-N6-octanoyl-L-lysine + Acyl-carrier protein (R12427, EC 2.3.1.181). Catalysed by lipoyl(octanoyl) transferase: ODI_R4320.
2. [Lipoyl-carrier protein E2]-N6-octanoyl-L-lysine <=> Enzyme N6-(dihydrolipoyl)lysine. [Lipoyl-carrier protein E2]-N6-octanoyl-L-lysine + [Fe-S] cluster scaffold protein carrying a [4Fe-4S]2+ cluster + 2 S-Adenosyl-L-methionine + 2 Reduced [2Fe-2S] ferredoxin + 8 H+ <=> Enzyme N6-(dihydrolipoyl)lysine + [Fe-S] cluster scaffold protein + 2 Hydrogen sulfide + 4 Fe2+ + 2 L-Methionine + 2 5'-Deoxyadenosine + 2 Oxidized [2Fe-2S] ferredoxin (R12423, EC 2.8.1.8). Catalysed by lipoyl synthase: ODI_R4319.
3. From the substrate of step 1: Octanoyl-[acp] <=> [Glycine cleavage system H]-N6-octanoyl-L-lysine. Octanoyl-[acp] + Glycine cleavage system H <=> [Glycine cleavage system H]-N6-octanoyl-L-lysine + Acyl-carrier protein (R12428, EC 2.3.1.181). Catalysed by lipoyl(octanoyl) transferase: ODI_R4320.
4. [Glycine cleavage system H]-N6-octanoyl-L-lysine <=> Dihydrolipoylprotein. [Glycine cleavage system H]-N6-octanoyl-L-lysine + [Fe-S] cluster scaffold protein carrying a [4Fe-4S]2+ cluster + 2 S-Adenosyl-L-methionine + 2 Reduced [2Fe-2S] ferredoxin + 8 H+ <=> Dihydrolipoylprotein + [Fe-S] cluster scaffold protein + 2 Hydrogen sulfide + 4 Fe2+ + 2 L-Methionine + 2 5'-Deoxyadenosine + 2 Oxidized [2Fe-2S] ferredoxin (R12424, EC 2.8.1.8). Catalysed by lipoyl synthase: ODI_R4319.

UDP-L-FucNAc biosynthesis, UDP-GlcNAc => UDP-L-FucNAc (module M00923, complete in this genome)
1. UDP-N-acetyl-alpha-D-glucosamine <=> UDP-2-acetamido-2,6-dideoxy-beta-L-arabino-hexos-4-ulose. UDP-N-acetyl-alpha-D-glucosamine <=> UDP-2-acetamido-2,6-dideoxy-beta-L-arabino-hexos-4-ulose + H2O (R09697, EC 4.2.1.115). Catalysed by UDP-N-acetylglucosamine 4,6-dehydratase: ODI_R2817.
2. UDP-2-acetamido-2,6-dideoxy-beta-L-arabino-hexos-4-ulose <=> UDP-2-acetamido-2,6-dideoxy-beta-L-lyxo-4-hexulose (R12553, EC 1.1.1.367). Catalysed by UDP-2-acetamido-2,6-beta-L-arabino-hexul-4-ose reductase: ODI_R2816.
3. UDP-2-acetamido-2,6-dideoxy-beta-L-lyxo-4-hexulose <=> UDP-2-acetamido-2,6-dideoxy-beta-L-talose. UDP-2-acetamido-2,6-dideoxy-beta-L-lyxo-4-hexulose + NADPH + H+ <=> UDP-2-acetamido-2,6-dideoxy-beta-L-talose + NADP+ (R12552, EC 1.1.1.367). Catalysed by UDP-2-acetamido-2,6-beta-L-arabino-hexul-4-ose reductase: ODI_R2816.
4. UDP-2-acetamido-2,6-dideoxy-beta-L-talose <=> UDP-N-acetyl-beta-L-fucosamine (R10676, EC 5.1.3.28). Catalysed by UDP-N-acetyl-L-fucosamine synthase: ODI_R2815.

UDP-GalNAcA biosynthesis, UDP-GlcNAc => UDP-GalNAcA (module M01036, complete in this genome)
1. UDP-N-acetyl-alpha-D-glucosamine <=> UDP-N-acetyl-2-amino-2-deoxy-D-glucuronate. UDP-N-acetyl-alpha-D-glucosamine + 2 NAD+ + H2O <=> UDP-N-acetyl-2-amino-2-deoxy-D-glucuronate + 2 NADH + 2 H+ (R00421, EC 1.1.1.136). Catalysed by UDP-N-acetyl-D-glucosamine/UDP-N-acetyl-D-galactosamine dehydrogenase: ODI_R3770.
2. UDP-N-acetyl-2-amino-2-deoxy-D-glucuronate <=> UDP-N-acetyl-D-galactosaminuronic acid (R08706, EC 5.1.3.45). Catalysed by UDP-N-acetylglucosamine/UDP-N-acetyl-alpha-D-glucosaminouronate 4-epimerase: ODI_R3769.
3. From the substrate of step 1: UDP-N-acetyl-alpha-D-glucosamine <=> UDP-N-acetyl-D-galactosamine (R00418, EC 5.1.3.7). Catalysed by UDP-N-acetylglucosamine/UDP-N-acetyl-alpha-D-glucosaminouronate 4-epimerase: ODI_R3769.
4. UDP-N-acetyl-D-galactosamine <=> UDP-N-acetyl-D-galactosaminuronic acid. UDP-N-acetyl-D-galactosamine + 2 NAD+ + H2O <=> UDP-N-acetyl-D-galactosaminuronic acid + 2 NADH + 2 H+ (R06894, EC 1.1.1.-). Catalysed by UDP-N-acetyl-D-glucosamine/UDP-N-acetyl-D-galactosamine dehydrogenase: ODI_R3770.

Serine biosynthesis, glycerate-3P => serine (module M00020, complete in this genome)
1. 3-Phospho-D-glycerate <=> 3-Phosphonooxypyruvate. 3-Phospho-D-glycerate + NAD+ <=> 3-Phosphonooxypyruvate + NADH + H+ (R01513, EC 1.1.1.95). Catalysed by D-3-phosphoglycerate dehydrogenase / 2-oxoglutarate reductase: ODI_R0346, ODI_R0555, ODI_R1647, ODI_R1802, ODI_R3089, ODI_R3126, ODI_R3501, ODI_R3641, ODI_R3975.
2. 3-Phosphonooxypyruvate <=> O-Phospho-L-serine. O-Phospho-L-serine + 2-Oxoglutarate <=> 3-Phosphonooxypyruvate + L-Glutamate (R04173, EC 2.6.1.52). Catalysed by phosphoserine aminotransferase: ODI_R1518.
3. O-Phospho-L-serine <=> L-Serine. O-Phospho-L-serine + H2O <=> L-Serine + Orthophosphate (R00582, EC 3.1.3.3). Catalysed by phosphoserine phosphatase: ODI_R1367.

Phenylalanine biosynthesis, chorismate => phenylpyruvate => phenylalanine (module M00024, complete in this genome)
1. Chorismate <=> Prephenate (R01715, EC 5.4.99.5). Catalysed by chorismate mutase / prephenate dehydratase: ODI_R0366, ODI_R1519.
2. Prephenate <=> Phenylpyruvate. Prephenate <=> Phenylpyruvate + H2O + CO2 (R01373, EC 4.2.1.51). Catalysed by chorismate mutase / prephenate dehydratase: ODI_R0366, ODI_R1519.
3. Phenylpyruvate <=> L-Phenylalanine. L-Phenylalanine + 2-Oxoglutarate <=> Phenylpyruvate + L-Glutamate (R00694, EC 2.6.1.1, 2.6.1.57, 2.6.1.9). Catalysed by aspartate aminotransferase: ODI_R0331, ODI_R0736, ODI_R1656, ODI_R2559, ODI_R4031, ODI_R4357, ODI_R4365; histidinol-phosphate aminotransferase: ODI_R0274, ODI_R1955; aromatic-amino-acid transaminase: ODI_R0881, ODI_R1882, ODI_R3974.

Tyrosine biosynthesis, chorismate => HPP => tyrosine (module M00025, complete in this genome)
1. Chorismate <=> Prephenate. Reaction R01715 (ODI_R0366, ODI_R1519), as in step 1 of module M00024.
2. Prephenate <=> 3-(4-Hydroxyphenyl)pyruvate. Prephenate + NAD+ <=> 3-(4-Hydroxyphenyl)pyruvate + CO2 + NADH + H+ (R01728, EC 1.3.1.12). Catalysed by prephenate dehydrogenase: ODI_R1520.
3. 3-(4-Hydroxyphenyl)pyruvate <=> L-Tyrosine. L-Tyrosine + 2-Oxoglutarate <=> 3-(4-Hydroxyphenyl)pyruvate + L-Glutamate (R00734, EC 2.6.1.1, 2.6.1.57, 2.6.1.9). Catalysed by aspartate aminotransferase: ODI_R0331, ODI_R0736, ODI_R1656, ODI_R2559, ODI_R4031, ODI_R4357, ODI_R4365; histidinol-phosphate aminotransferase: ODI_R0274, ODI_R1955; aromatic-amino-acid transaminase: ODI_R0881, ODI_R1882, ODI_R3974.

Proline biosynthesis, glutamate => proline (module M00015, complete in this genome)
1. L-Glutamate <=> L-Glutamyl 5-phosphate. ATP + L-Glutamate <=> ADP + L-Glutamyl 5-phosphate (R00239, EC 2.7.2.11). Catalysed by glutamate 5-kinase: ODI_R0624.
2. L-Glutamyl 5-phosphate <=> L-Glutamate 5-semialdehyde. L-Glutamate 5-semialdehyde + Orthophosphate + NADP+ <=> L-Glutamyl 5-phosphate + NADPH + H+ (R03313, EC 1.2.1.41). Catalysed by glutamate-5-semialdehyde dehydrogenase: ODI_R2837.
3. L-Glutamate 5-semialdehyde <=> (S)-1-Pyrroline-5-carboxylate. L-Glutamate 5-semialdehyde <=> (S)-1-Pyrroline-5-carboxylate + H2O (R03314). Non-enzymatic.
4. (S)-1-Pyrroline-5-carboxylate <=> L-Proline. L-Proline + NADP+ <=> (S)-1-Pyrroline-5-carboxylate + NADPH + H+ (R01251, EC 1.5.1.2). Catalysed by pyrroline-5-carboxylate reductase: ODI_R2014, ODI_R2384.

Dissimilatory nitrate reduction, nitrate => ammonia (module M00530, complete in this genome)
1. Nitrate <=> Nitrite. Nitrite + Acceptor + H2O <=> Nitrate + Reduced acceptor (R00798, EC 1.7.99.-). Catalysed by nitrate reductase / nitrite oxidoreductase, alpha subunit: ODI_R3860; nitrate reductase / nitrite oxidoreductase, beta subunit: ODI_R3859; nitrate reductase gamma subunit: ODI_R3857. Alternatively: Nitrate + Hydroquinone <=> Nitrite + Quinone + H2O (R09497, EC 1.7.5.1). Catalysed by nitrate reductase / nitrite oxidoreductase, alpha subunit: ODI_R3860; nitrate reductase / nitrite oxidoreductase, beta subunit: ODI_R3859; nitrate reductase gamma subunit: ODI_R3857.
2. Nitrite <=> Ammonia. Ammonia + 3 NAD+ + 2 H2O <=> Nitrite + 3 NADH + 3 H+ (R00787, EC 1.7.1.15). Catalysed by nitrite reductase (NADH) large subunit: ODI_R2367; nitrite reductase (NADH) small subunit: ODI_R2366.

Phosphatidylcholine (PC) biosynthesis, PE => PC (module M00091, complete in this genome)
1. Phosphatidylethanolamine <=> Phosphatidyl-N-methylethanolamine. S-Adenosyl-L-methionine + Phosphatidylethanolamine <=> S-Adenosyl-L-homocysteine + Phosphatidyl-N-methylethanolamine (R02056, EC 2.1.1.17). Catalysed by phosphatidylethanolamine/phosphatidyl-N-methylethanolamine N-methyltransferase: ODI_R3814.
2. Phosphatidyl-N-methylethanolamine <=> Phosphatidyl-N-dimethylethanolamine. S-Adenosyl-L-methionine + Phosphatidyl-N-methylethanolamine <=> S-Adenosyl-L-homocysteine + Phosphatidyl-N-dimethylethanolamine (R03424, EC 2.1.1.71). Catalysed by phosphatidylethanolamine/phosphatidyl-N-methylethanolamine N-methyltransferase: ODI_R3814.
3. Phosphatidyl-N-dimethylethanolamine <=> Phosphatidylcholine. S-Adenosyl-L-methionine + Phosphatidyl-N-dimethylethanolamine <=> S-Adenosyl-L-homocysteine + Phosphatidylcholine (R01320, EC 2.1.1.71). Catalysed by phosphatidylethanolamine/phosphatidyl-N-methylethanolamine N-methyltransferase: ODI_R3814.

Phosphatidylethanolamine (PE) biosynthesis, PA => PS => PE (module M00093, complete in this genome)
1. Phosphatidate <=> CDP-diacylglycerol. CTP + Phosphatidate <=> Diphosphate + CDP-diacylglycerol (R01799, EC 2.7.7.41). Catalysed by phosphatidate cytidylyltransferase: ODI_R2192.
2. CDP-diacylglycerol <=> Phosphatidylserine. CDP-diacylglycerol + L-Serine <=> CMP + Phosphatidylserine (R01800, EC 2.7.8.8). Catalysed by CDP-diacylglycerol---serine O-phosphatidyltransferase: ODI_R0861, ODI_R1193.
3. Phosphatidylserine <=> Phosphatidylethanolamine. Phosphatidylserine <=> Phosphatidylethanolamine + CO2 (R02055, EC 4.1.1.65). Catalysed by phosphatidylserine decarboxylase: ODI_R1192.

Arginine biosynthesis, ornithine => arginine (module M00844, complete in this genome)
1. Carbamoyl phosphate + L-Ornithine <=> L-Citrulline. Carbamoyl phosphate + L-Ornithine <=> Orthophosphate + L-Citrulline (R01398, EC 2.1.3.3). Catalysed by ornithine carbamoyltransferase: ODI_R1748.
2. L-Citrulline + L-Aspartate <=> N-(L-Arginino)succinate. ATP + L-Citrulline + L-Aspartate <=> AMP + Diphosphate + N-(L-Arginino)succinate (R01954, EC 6.3.4.5). Catalysed by argininosuccinate synthase: ODI_R1747.
3. N-(L-Arginino)succinate <=> L-Arginine + Fumarate. N-(L-Arginino)succinate <=> Fumarate + L-Arginine (R01086, EC 4.3.2.1). Catalysed by argininosuccinate lyase: ODI_R0362, ODI_R2090.

dTDP-L-Rha biosynthesis, Glc-1P => dTDP-L-Rha (module M00793, complete in this genome)
1. D-Glucose 1-phosphate <=> dTDP-glucose. dTTP + D-Glucose 1-phosphate <=> Diphosphate + dTDP-glucose (R02328, EC 2.7.7.24). Catalysed by glucose-1-phosphate thymidylyltransferase: ODI_R4331.
